A KEGG organism pathway
Organism: Brachyspira hyodysenteriae WA1 (Prokaryotes > Bacteria > Spirochaetota > Brachyspira)
Derived from the reference map by orthology, which does not show that the pathway is active here.
Only part of this genome's gene assignments is listed here.

Interactions and regulation (reference wiring, genes placed by orthology):
Key: -> activation, -| inhibition, => induced expression, =| repressed expression, --- binding, -+- dissociation, ..> indirect effect, -/- lost interaction, ... state change.
ptsI/ptsA -> dhaM (phosphorylation)
dhaM -> fruA/BHWA1_01771 [fruB]/BHWA1_01773 [fruB] (phosphorylation)
D-Glucose is linked to BHWA1_00271 [crr] (relation type not given)
BHWA1_00271 [crr] is linked to D-Glucose 6-phosphate (relation type not given)
D-Mannose is linked to the complex of BHWA1_01760 [manZ] + BHWA1_01761 [manY] + BHWA1_01755 [manXa]/BHWA1_01902 [manXa]/BHWA1_01759 [manX] (relation type not given)
The complex of BHWA1_01760 [manZ] + BHWA1_01761 [manY] + BHWA1_01755 [manXa]/BHWA1_01902 [manXa]/BHWA1_01759 [manX] is linked to D-Mannose 6-phosphate (relation type not given)
fruB/fruK is linked to beta-D-Fructose 1,6-bisphosphate (relation type not given)
N-Acetyl-D-glucosamine is linked to nagE (relation type not given)
nagE is linked to N-Acetyl-D-glucosamine 6-phosphate (relation type not given)
Maltose/D-Glucose is linked to BHWA1_00271 [crr] (relation type not given)
BHWA1_00271 [crr] is linked to Maltose 6'-phosphate/D-Glucose 6-phosphate (relation type not given)
D-Glucose/D-Glucoside is linked to ptsG (relation type not given)
ptsG is linked to D-Glucose 6-phosphate (relation type not given)
Sucrose is linked to BHWA1_00076 [scrA] (relation type not given)
BHWA1_00076 [scrA] is linked to Sucrose 6-phosphate (relation type not given)
Arbutin/Salicin/Cellobiose is linked to BHWA1_00271 [crr] (relation type not given)
BHWA1_00271 [crr] is linked to Arbutin 6-phosphate/Salicin 6-phosphate/6-Phospho-beta-D-glucosyl-(1,4)-D-glucose (relation type not given)
alpha,alpha-Trehalose is linked to the complex of BHWA1_00503 [treB] + BHWA1_00271 [crr] (relation type not given)
The complex of BHWA1_00503 [treB] + BHWA1_00271 [crr] is linked to alpha,alpha'-Trehalose 6-phosphate (relation type not given)
N-Acetylmuramate is linked to BHWA1_00271 [crr] (relation type not given)
BHWA1_00271 [crr] is linked to N-Acetylmuramic acid 6-phosphate (relation type not given)
Mannitol is linked to BHWA1_01369 [cmtB] (relation type not given)
BHWA1_01369 [cmtB] is linked to D-Mannitol 1-phosphate (relation type not given)
Ascorbate is linked to the complex of BHWA1_01370 [ulaC] + sgaB (relation type not given)
The complex of BHWA1_01370 [ulaC] + sgaB is linked to L-Ascorbate 6-phosphate (relation type not given)
Cellobiose/Chitobiose is linked to the complex of celB + celA + celC (relation type not given)
The complex of celB + celA + celC is linked to N,N'-Diacetylchitobiose 6'-phosphate/6-Phospho-beta-D-glucosyl-(1,4)-D-glucose (relation type not given)

Genes:
fruB (BHWA1_01008): fructose-1-phosphate kinase [K00882; EC 2.7.1.56]
fruK (BHWA1_01536): 1-phosphofructokinase [K00882; EC 2.7.1.56]
celC (BHWA1_02513): Phosphotransferase system cellobiose-specific component IIA [K02759; EC 2.7.1.196, 2.7.1.205]
celA (BHWA1_02516): Phosphotransferase system cellobiose-specific component IIB [K02760; EC 2.7.1.196, 2.7.1.205]
celB (BHWA1_02515): cellobiose PTS system EIIC component [K02761]
BHWA1_01771: putative phosphotransferase system enzyme IIA [K02768; EC 2.7.1.202]
BHWA1_01773: putative phosphotransferase system enzyme IIA [K02768; EC 2.7.1.202]
fruA (BHWA1_01009): fused fructose-specific PTS enzymes: IIBcomponent/IIC components [K02770; EC 2.7.1.202]
fruA (BHWA1_01770): putative phosphotransferase system enzyme IIBC [K02770; EC 2.7.1.202]
BHWA1_00271: sugar PTS system EIIA component [K02777; EC 2.7.1.-]
BHWA1_01755: PTS system, IIA component [K02793; EC 2.7.1.191]
BHWA1_01902: PTS system, IIa component [K02793; EC 2.7.1.191]
BHWA1_01759: PTS system, IIB componen [K02794; EC 2.7.1.191]
BHWA1_01761: mannose PTS system EIIC component [K02795]
BHWA1_01760: mannose PTS system EIID component [K02796]
BHWA1_01369: putative PTS IIA-like nitrogen-regulatory protein PtsN [K02798; EC 2.7.1.197]
nagE (BHWA1_00272): pts system, N-acetylglucosamine-specific iibc component [K02804; EC 2.7.1.193]
BHWA1_00076: PTS system, IIabc component [K02810; EC 2.7.1.211]
BHWA1_00503: trehalose PTS system, IIABC component [K02819; EC 2.7.1.201]
BHWA1_01370: putative PTS IIA-like nitrogen-regulatory protein PtsN [K02821; EC 2.7.1.194]
sgaB (BHWA1_00603): phosphotransferase enzyme II, B compnent SgaB [K02822; EC 2.7.1.194]
ptsI (BHWA1_01414): Phosphoenolpyruvate-protein phosphotransferase [K08483; EC 2.7.3.9]
ptsA (BHWA1_02623): Phosphoenolpyruvate-protein kinase (PTS system EI component in bacteria) [K08483; EC 2.7.3.9]
ptsG (BHWA1_02203): fused N-acetyl glucosamine specific PTS enzyme: IIC, IIB, and IIA components [K20118; EC 2.7.1.199]
dhaM (BHWA1_02442): fused predicted dihydroxyacetone-specific PTS enzymes: HPr component/EI component [K23993; EC 2.7.3.9, 2.7.1.202]

Name of this pathway: Phosphotransferase system (PTS) - Brachyspira hyodysenteriae WA1
KEGG pathway bhy02060
Class: Environmental Information Processing > Membrane transport

The phosphoenolpyruvate (PEP)-dependent phosphotransferase system (PTS) is a major mechanism used by bacteria for uptake of carbohydrates, particularly hexoses, hexitols, and disaccharides, where the source of energy is from PEP. The PTS consists of two general components, enzyme I (EI) and histidine phosphocarrier protein (HPr), and of membrane-bound sugar specific permeases (enzymes II). Each enzyme II (EII) complex consists of one or two hydrophobic integral membrane domains (domains C and D) and two hydrophilic domains (domains A and B). EII complexes may exist as distinct proteins or as a single multidomain protein. The PTS catalyzes the uptake of carbohydrates and their conversion into their respective phosphoesters during transport. There are four successive phosphoryl transfers in the PTS. Initial autophosphorylation of EI, using PEP as a substrate, is followed by transfer of the phosphoryl group from EI to HPr. EIIA catalyzes the self-phosphoryl transfer from HPr after which the phosphoryl group is transferred to histidine or cysteine residues of EIIB. The sugar is transported through the membrane-bound EIIC and is phosphorylated by the appropriate sugar-specific EIIB.
